One subsystem of AGORA2 Escherichia coli KTE216, a genome-scale metabolic model of Escherichia coli KTE216, version 2.01: 29 reactions and 34 genes.

1. 4-amino-4-deoxychorismate synthase, EC 2.6.1.85
   chorismate + L-glutamine → 4-amino-4-deoxychorismate + L-glutamate  (cytosol)
   Genes: 1181762.3.2362_22.peg or 1181762.3.4211_21.peg

2. 4-aminobenzoate synthase, EC 4.1.3.38
   4-amino-4-deoxychorismate → 4-Aminobenzoate + H+ + Pyruvate  (cytosol)
   Genes: 1181762.3.1508.peg

3. dihydropteroate synthase, EC 2.5.1.15
   2-Amino-4-hydroxy-6-hydroxymethyl-7,8-dihydropteridine + 4-Aminobenzoate → Dihydropteroate + H2O  (cytosol)
   Genes: (WP_000764749.1 or A177_RS00465) or WP_000445240.1

4. dihydrofolate synthase, EC 6.3.2.12
   ATP + Dihydropteroate + L-glutamate → ADP + 7,8-Dihydrofolate + H+ + phosphate  (cytosol)
   Genes: 1181762.3.3024_11_19.peg

5. dihydrofolate reductase, EC 1.5.1.3
   7,8-Dihydrofolate + NADP+ ⇌ Folate + NADPH  (cytosol)
   Genes: A177_RS09245 or (WP_000624375.1 or A177_RS17135 or A177_RS11345)

6. Dihydrofolate Reductase, EC 1.5.1.3
   7,8-Dihydrofolate + H+ + NADPH ⇌ NADP+ + 5,6,7,8-Tetrahydrofolate  (cytosol)
   Genes: 1181762.3.468_12.peg

7. 5-Formyltetrahydrofolate:L-glutamate N-formiminotransferase
   5-formyltetrahydrofolate(2-) + L-glutamate ⇌ H+ + N-Formyl-L-glutamate + 5,6,7,8-Tetrahydrofolate  (cytosol)
   Genes: A177_RS24370 or WP_000004421.1

8. TetrahydrofolateL-glutamate gamma-ligase (ADP-forming), EC 6.3.2.17
   ATP + L-glutamate + 5,6,7,8-Tetrahydrofolate → ADP + H+ + phosphate + Tetrahydrofolyl-[Glu](2)  (cytosol)
   Genes: 1181762.3.3024_11_19.peg

9. Glutamate formiminotransferase (EC 2.1.2.5) @ Glutamate formyltransferase
   5-Formiminotetrahydrofolate + L-glutamate ⇌ N-Formimidoyl-L-glutamate + H+ + 5,6,7,8-Tetrahydrofolate  (cytosol)
   Genes: WP_000004421.1 or A177_RS24370

10. Glycine Cleavage System, EC 2.1.2.10
   Glycine + NAD+ + 5,6,7,8-Tetrahydrofolate → CO2 + 5,10-Methylenetetrahydrofolate + NADH + Ammonium  (cytosol)
   Genes: WP_001266906.1 or (A177_RS04180 or WP_001028626.1)

11. methylenetetrahydrofolate reductase NADPH2, EC 1.5.1.20
   5-Methyltetrahydrofolate + NADP+ ⇌ 2 H+ + 5,10-Methylenetetrahydrofolate + NADPH  (cytosol)
   Genes: WP_000007515.1 or A177_RS20945

12. Methylenetetrahydrofolate Dehydrogenase (NADP), EC 1.5.1.5
   5,10-Methylenetetrahydrofolate + NADP+ ⇌ 5,10-Methenyltetrahydrofolate + NADPH  (cytosol)
   Genes: A177_RS14970 and A177_RS14970

13. aminomethyltransferase
   5-formyltetrahydrofolate(2-) + H+ ⇌ H2O + 5,10-Methenyltetrahydrofolate  (cytosol)
   Genes: A177_RS04180 or WP_001028626.1

14. Methenyltetrahydrofolate Cyclohydrolase, EC 3.5.4.9
   H2O + 5,10-Methenyltetrahydrofolate ⇌ 10-Formyltetrahydrofolate + H+  (cytosol)
   Genes: A177_RS14970 and A177_RS14970

15. Folylpolyglutamate Synthetase (10Fthf), EC 6.3.2.17
   10-Formyltetrahydrofolate + ATP + 4 L-glutamate → 10-formyltetrahydrofolate-[Glu](5) + ADP + 3 H2O + H+ + phosphate  (cytosol)
   Genes: A177_RS05130 and A177_RS05130

16. formyltetrahydrofolate deformylase, EC 3.5.1.10
   10-Formyltetrahydrofolate + H2O → Formate + H+ + 5,6,7,8-Tetrahydrofolate  (cytosol)
   Genes: A177_RS10455 or WP_000555842.1

17. rxn03005
   N2-Formyl-N1-(5-phospho-D-ribosyl)glycinamide + 2 H+ + 5,6,7,8-Tetrahydrofolate ⇌ N1-(5-Phospho-D-ribosyl)glycinamide + H2O + 5,10-Methenyltetrahydrofolate  (cytosol)
   Genes: WP_001028626.1 or A177_RS04180

18. dihydropteroate synthase, EC 2.5.1.15
   2-Amino-4-hydroxy-6-hydroxymethyl-7,8-dihydropteridine diphosphate + 4-Aminobenzoate → Dihydropteroate + Diphosphate  (cytosol)
   Genes: 1181762.3.4030.peg

19. alkaline phosphatase (Dihydroneopterin), EC 3.1.3.1
   7,8-dihydroneopterin 3-triphosphate(4-) + 3 H2O → Dihydroneopterin + 2 H+ + 3 phosphate  (cytosol)
   Genes: WP_001295821.1 or A177_RS15695

20. dihydroneopterin aldolase, EC 4.1.2.25
   Dihydroneopterin → 2-Amino-4-hydroxy-6-hydroxymethyl-7,8-dihydropteridine + glycolaldehyde  (cytosol)
   Genes: 1181762.3.3916_7.peg

21. 2-amino-4-hydroxy-6-hydroxymethyldihydropteridine diphosphokinase, EC 2.7.6.3
   2-Amino-4-hydroxy-6-hydroxymethyl-7,8-dihydropteridine + ATP → 2-Amino-4-hydroxy-6-hydroxymethyl-7,8-dihydropteridine diphosphate + AMP + H+  (cytosol)
   Genes: 1181762.3.575.peg

22. Meso-diaminopimelate D-dehydrogenase, EC 1.4.1.16
   meso-2,6-Diaminoheptanedioate + H2O + NADP+ ⇌ H+ + L-2-Amino-6-oxopimelate + NADPH + Ammonium  (cytosol)
   Genes: 1181762.3.3556.peg

23. Dihydroneopterin triphosphate pyrophosphatase, EC 3.6.1.-
   7,8-dihydroneopterin 3-triphosphate(4-) + H2O → Dihydroneopterin monophosphate + H+ + Diphosphate  (cytosol)

24. Dihydroneopterin monophosphate dephosphorylase, EC 3.6.1.-
   Dihydroneopterin monophosphate + H2O → Dihydroneopterin + phosphate  (cytosol)

25. 5-Formethyltetrahydrofolate Cyclo-Ligase, EC 6.3.3.2
   5-formyltetrahydrofolate(2-) + ATP → ADP + 5,10-Methenyltetrahydrofolate + phosphate  (cytosol)
   Genes: A177_RS02315 or WP_000192747.1

26. GTP 7, 8-8, 9-Dihydrolase, EC 3.5.4.16
   GTP + H2O → Formamidopyrimidine nucleoside triphosphate  (cytosol)
   Genes: A177_RS05915 or (A177_RS22400 or WP_001065681.1)

27. Formamidopyrimidine Nucleoside Triphosphate 7, 8-8, 9-Dihydrolase, EC 3.5.4.16
   Formamidopyrimidine nucleoside triphosphate + H2O → 2,5-Diaminopyrimidine nucleoside triphosphate + Formate + H+  (cytosol)
   Genes: A177_RS05915 or (A177_RS22400 or WP_001065681.1)

28. GTP 7, 8-8, 9-Dihydrolase, EC 3.5.4.16
   2,5-Diaminopyrimidine nucleoside triphosphate → 2,5-Diamino-6-(5-triphosphoryl-3,4-trihydroxy-2-oxopentyl)- amino-4-oxopyrimidine  (cytosol)
   Genes: A177_RS05915 or (A177_RS22400 or WP_001065681.1)

29. 2-Amino-4-Hydroxy-6- (Erythro-1, 2, 3-Trihydroxypropyl) Dihydropteridine Triphosphate 7, 8-8, 9-Dihydrolase, EC 3.5.4.16
   7,8-dihydroneopterin 3-triphosphate(4-) + H2O → 2,5-Diamino-6-(5-triphosphoryl-3,4-trihydroxy-2-oxopentyl)- amino-4-oxopyrimidine  (cytosol)
   Genes: A177_RS05915 or (A177_RS22400 or WP_001065681.1)

Subsystem: Folate metabolism